phytol degradation in Treponema bryantii NK4A124
Subsystem of Treponema_bryantii_NK4A124_[TrebryNK4A124_FD] (thh32/MiMiC2), a genome-scale metabolic model of Treponema bryantii NK4A124. It holds 33 reactions and 4 genes.

1. Butanoate:CoA ligase (AMP-forming), EC 6.2.1.3
   ATP + CoA + Butyrate → H+ + AMP + PPi + Butyryl-CoA  (cytosol)
   Genes: scaffold00008_129241_127694 or scaffold00009_130019_128418 or scaffold00009_126757_125171 or scaffold00018_18813_20252

2. Palmitate:CoA ligase (AMP-forming), EC 6.2.1.3
   ATP + CoA + Palmitate → H+ + AMP + PPi + Palmitoyl-CoA  (cytosol)
   Genes: scaffold00009_130019_128418 or scaffold00018_18813_20252

3. FACOAL140(ISO), EC 6.2.1.3
   ATP + CoA + fa1 → AMP + PPi + fa1coa  (cytosol)
   Genes: scaffold00009_130019_128418 or scaffold00018_18813_20252

4. FACOAL150(anteiso), EC 6.2.1.3
   ATP + CoA + fa4 → AMP + PPi + fa4coa  (cytosol)
   Genes: scaffold00009_130019_128418 or scaffold00018_18813_20252

5. FACOAL150(ISO), EC 6.2.1.3
   ATP + CoA + fa3 → AMP + PPi + fa3coa  (cytosol)
   Genes: scaffold00009_130019_128418 or scaffold00018_18813_20252

6. FACOAL160(ISO), EC 6.2.1.3
   ATP + CoA + fa6 → AMP + PPi + fa6coa  (cytosol)
   Genes: scaffold00009_130019_128418 or scaffold00018_18813_20252

7. FACOAL170(anteiso), EC 6.2.1.3
   ATP + CoA + fa12 → AMP + PPi + fa12coa  (cytosol)
   Genes: scaffold00009_130019_128418 or scaffold00018_18813_20252

8. FACOAL170(ISO), EC 6.2.1.3
   ATP + CoA + fa11 → AMP + PPi + fa11coa  (cytosol)
   Genes: scaffold00009_130019_128418 or scaffold00018_18813_20252

9. acyl-coenzyme A ligase, EC 6.2.1.3
   ATP + CoA + Myristic acid → H+ + AMP + PPi + Myristoyl-CoA  (cytosol)
   Genes: scaffold00009_130019_128418 or scaffold00018_18813_20252

10. fatty-acid-CoA ligase (decanoate transport via vectoral Co-A coupling), EC 6.2.1.3
   ATP [cytosol] + CoA [cytosol] + H+ [extracellular space] + Decanoate [extracellular space] → 2 H+ [cytosol] + AMP [cytosol] + PPi [cytosol] + Decanoyl-CoA [cytosol]
   Genes: scaffold00009_130019_128418 or scaffold00018_18813_20252

11. fatty-acid-CoA ligase (dodecanoate transport via vectoral Co-A coupling), EC 6.2.1.3
   ATP [cytosol] + CoA [cytosol] + H+ [extracellular space] + ddca [extracellular space] → 2 H+ [cytosol] + AMP [cytosol] + PPi [cytosol] + Lauroyl-CoA [cytosol]
   Genes: scaffold00009_130019_128418 or scaffold00018_18813_20252

12. fatty-acid-CoA ligase (tetradecanoate transport via vectoral Co-A coupling), EC 6.2.1.3
   ATP [cytosol] + CoA [cytosol] + H+ [extracellular space] + Myristic acid [extracellular space] → 2 H+ [cytosol] + AMP [cytosol] + PPi [cytosol] + Myristoyl-CoA [cytosol]
   Genes: scaffold00009_130019_128418 or scaffold00018_18813_20252

13. fatty-acid-CoA ligase (tetradecenoate transport via vectoral Co-A coupling), EC 6.2.1.3
   ATP [cytosol] + CoA [cytosol] + H+ [extracellular space] + tetradecenoate [extracellular space] → H+ [cytosol] + AMP [cytosol] + PPi [cytosol] + Tetradecenoyl-CoA [cytosol]
   Genes: scaffold00009_130019_128418 or scaffold00018_18813_20252

14. fatty-acid-CoA ligase (hexadecanoate transport via vectoral Co-A coupling), EC 6.2.1.3
   ATP [cytosol] + CoA [cytosol] + H+ [extracellular space] + Palmitate [extracellular space] → 2 H+ [cytosol] + AMP [cytosol] + PPi [cytosol] + Palmitoyl-CoA [cytosol]
   Genes: scaffold00009_130019_128418 or scaffold00018_18813_20252

15. fatty-acid-CoA ligase (hexadecenoate transport via vectoral Co-A coupling), EC 6.2.1.3
   ATP [cytosol] + CoA [cytosol] + H+ [extracellular space] + hexadecenoate [extracellular space] → H+ [cytosol] + AMP [cytosol] + PPi [cytosol] + Hexadecenoyl-CoA [cytosol]
   Genes: scaffold00009_130019_128418 or scaffold00018_18813_20252

16. fatty-acid-CoA ligase (octadecanoate transport via vectoral Co-A coupling), EC 6.2.1.3
   ATP [cytosol] + CoA [cytosol] + H+ [extracellular space] + ocdca [extracellular space] → 2 H+ [cytosol] + AMP [cytosol] + PPi [cytosol] + strcoa [cytosol]
   Genes: scaffold00009_130019_128418 or scaffold00018_18813_20252

17. fatty-acid-CoA ligase (octadecenoate transport via vectoral Co-A coupling), EC 6.2.1.3
   ATP [cytosol] + CoA [cytosol] + H+ [extracellular space] + octadecenoate [extracellular space] → H+ [cytosol] + AMP [cytosol] + PPi [cytosol] + Octadecenoyl-CoA [cytosol]
   Genes: scaffold00009_130019_128418 or scaffold00018_18813_20252

18. fatty-acid-CoA ligase (hexanoate transport via vectoral Co-A coupling), EC 6.2.1.3
   ATP [cytosol] + CoA [cytosol] + H+ [extracellular space] + Hexanoate [extracellular space] → 2 H+ [cytosol] + AMP [cytosol] + PPi [cytosol] + Hexanoyl-CoA [cytosol]
   Genes: scaffold00009_130019_128418 or scaffold00018_18813_20252

19. fatty-acid-CoA ligase (octanoate transport via vectoral Co-A coupling), EC 6.2.1.3
   ATP [cytosol] + CoA [cytosol] + H+ [extracellular space] + octanoate [extracellular space] → 2 H+ [cytosol] + AMP [cytosol] + PPi [cytosol] + Octanoyl-CoA [cytosol]
   Genes: scaffold00009_130019_128418 or scaffold00018_18813_20252

20. octanoyl-CoA ligase, EC 6.2.1.3
   ATP + CoA + octanoate → H+ + AMP + PPi + Octanoyl-CoA  (cytosol)
   Genes: scaffold00009_130019_128418 or scaffold00018_18813_20252

21. fatty-acid--CoA ligase (octadecynoate), EC 6.2.1.3
   ATP + CoA + octadecynoate → AMP + PPi + Octadecynoyl-CoA  (cytosol)
   Genes: scaffold00009_130019_128418 or scaffold00018_18813_20252

22. acyl-coenzyme A ligase, EC 6.2.1.3
   ATP + CoA + ocdca → H+ + AMP + PPi + strcoa  (cytosol)
   Genes: scaffold00009_130019_128418 or scaffold00018_18813_20252

23. acyl-coenzyme A ligase, EC 6.2.1.3
   ATP + CoA + ddca → H+ + AMP + PPi + Lauroyl-CoA  (cytosol)
   Genes: scaffold00009_130019_128418 or scaffold00018_18813_20252

24. fatty-acid--CoA ligase (decanoate), peroxisomal, EC 6.2.1.3
   ATP + CoA + Decanoate → H+ + AMP + PPi + Decanoyl-CoA  (cytosol)
   Genes: scaffold00009_130019_128418 or scaffold00018_18813_20252

25. fatty-acid--CoA ligase (Iso-C16:1), EC 6.2.1.3
   ATP + CoA + Fatty acid (Iso-C16:1) ⇌ H+ + AMP + PPi + Iso-C16:1 CoA  (cytosol)
   Genes: scaffold00009_130019_128418 or scaffold00018_18813_20252

26. fatty-acid--CoA ligase (anteiso-C17:1), EC 6.2.1.3
   ATP + CoA + Fatty acid (Anteiso-C17:1) ⇌ H+ + AMP + PPi + Anteiso-C17:1 CoA  (cytosol)
   Genes: scaffold00009_130019_128418 or scaffold00018_18813_20252

27. fatty-acid--CoA ligase (Iso-C17:1), EC 6.2.1.3
   ATP + CoA + Fatty acid (Iso-C17:1) ⇌ H+ + AMP + PPi + Iso-C17:1 CoA  (cytosol)
   Genes: scaffold00009_130019_128418 or scaffold00018_18813_20252

28. fatty-acid--CoA ligase (Iso-C14:0), EC 6.2.1.3
   ATP + CoA + fa1 → AMP + PPi + Iso-C14:0 CoA  (cytosol)
   Genes: scaffold00009_130019_128418 or scaffold00018_18813_20252

29. fatty-acid--CoA ligase (anteiso-C15:0), EC 6.2.1.3
   ATP + CoA + fa4 → AMP + PPi + Anteiso-C15:0 CoA  (cytosol)
   Genes: scaffold00009_130019_128418 or scaffold00018_18813_20252

30. fatty-acid--CoA ligase (Iso-C15:0), EC 6.2.1.3
   ATP + CoA + fa3 → AMP + PPi + Iso-C15:0 CoA  (cytosol)
   Genes: scaffold00009_130019_128418 or scaffold00018_18813_20252

31. fatty-acid--CoA ligase (Iso-C16:0), EC 6.2.1.3
   ATP + CoA + fa6 → AMP + PPi + Iso-C16:0 CoA  (cytosol)
   Genes: scaffold00009_130019_128418 or scaffold00018_18813_20252

32. fatty-acid--CoA ligase (Iso-C17:0), EC 6.2.1.3
   ATP + CoA + fa11 → AMP + PPi + Iso-C17:0 CoA  (cytosol)
   Genes: scaffold00009_130019_128418 or scaffold00018_18813_20252

33. acyl coa transferase (c18:1(c9)), EC 6.2.1.3
   ATP + CoA + Oleate → H+ + AMP + PPi + cis-octadec-9-enoyl-coa  (cytosol)
   Genes: scaffold00009_130019_128418 or scaffold00018_18813_20252

Genes: scaffold00008_129241_127694, scaffold00009_130019_128418, scaffold00009_126757_125171, scaffold00018_18813_20252